One subsystem of 2047.689 (emmamglass/PATHGENN), a genome-scale metabolic model of Rothia dentocariosa: 7 reactions and 1 gene.
The model file names no subsystems; reactions are grouped by the subsystem or pathway that their identifiers have in BiGG, VMH, KEGG or MetaCyc, so a group may be only a fragment of its pathway.
Gene identifiers with a prefix, such as dex:HWD60_13890, appear to be sequence matches in KEGG and can belong to other species.

- (S)-Hydroxyoctanoyl-CoA ⇌ (2E)-Octenoyl-CoA + H2O in the cytosol. Enoyl-Coa Hydratase (C8:0) (EC 4.2.1.17, 4.2.1.74), encoded by dex:HWD60_13890.
- (S)-Hydroxyhexanoyl-CoA ⇌ (2E)-Hexenoyl-CoA + H2O in the cytosol. Enoyl-Coa Hydratase (C6:0) (EC 4.2.1.-, 4.2.1.17, 4.2.1.74), encoded by dex:HWD60_13890.
- (S)-3-Hydroxytetradecanoyl-CoA ⇌ (2E)-Tetradecenoyl-CoA + H2O in the cytosol. Enoyl-Coa Hydratase (C14:0) (EC 4.2.1.17, 4.2.1.74), encoded by dex:HWD60_13890.
- (S)-3-Hydroxydodecanoyl-CoA ⇌ (2E)-Dodecenoyl-CoA + H2O in the cytosol. Enoyl-Coa Hydratase (C12:0) (EC 4.2.1.17, 4.2.1.74), encoded by dex:HWD60_13890.
- (S)-Hydroxydecanoyl-CoA ⇌ (2E)-Decenoyl-CoA + H2O in the cytosol. Enoyl-Coa Hydratase (C10:0) (EC 4.2.1.17, 4.2.1.74), encoded by dex:HWD60_13890.
- (S)-3-Hydroxyacyl-CoA ⇌ trans-2-Enoyl-CoA + H2O in the cytosol. (3S)-3-Hydroxyacyl-CoA hydro-lyase (EC 4.2.1.-, 4.2.1.134, 4.2.1.17), encoded by dex:HWD60_13890.
- (S)-3-Hydroxyhexadecanoyl-CoA ⇌ (2E)-Hexadecenoyl-CoA + H2O in the cytosol. Enoyl-Coa Hydratase (C16:0) (EC 4.2.1.17, 4.2.1.74), encoded by dex:HWD60_13890.

Subsystem: Fatty acid elongation